Fatty acid biosynthesis in Hydrogenobacter thermophilus (strain DSM 6534 / IAM 12695 / TK-6)
Subsystem of Path2Models BMID000000142515, a genome-scale metabolic model of Hydrogenobacter thermophilus (strain DSM 6534 / IAM 12695 / TK-6). It holds 44 reactions and 11 genes.
The model assigns no subsystems; reactions are grouped by the KEGG pathway of their KEGG reaction, so a group may be only a fragment of its pathway. Arrows are two-way because the pipeline did not curate directions.

1. R07765, EC 1.3.1.93
   H(+) + NADH(2-) + (2E)-Octadecenoyl-[acp] <-> Octadecanoyl-[acyl-carrier protein] + NAD(+)  (intracellular)
   Genes: Hydth_0010
   KEGG R07765

2. Hexadecanoyl-[acyl-carrier protein]:malonyl-CoA C-acyltransferase(decarboxylating, oxoacyl- and enoyl-reducing), EC 1.3.1.9, 2.3.1.86
   H(+) + NADH(2-) + trans-Hexadec-2-enoyl-[acp] <-> NAD(+) + palmitoyl-[acyl-carrier protein]  (intracellular)
   Genes: Hydth_0010
   KEGG R04969

3. R07762, EC 2.3.1.179, 2.3.1.199, 2.3.1.41
   CO(2) + 3-Oxostearoyl-[acp] + holo-[acyl-carrier protein] <-> carboxyacetyl-[acyl-carrier protein] + palmitoyl-[acyl-carrier protein]  (intracellular)
   Genes: Hydth_0243
   KEGG R07762

4. Hexadecanoyl-[acyl-carrier protein:malonyl-CoA C-acyltransferase(decarboxylating, oxoacyl- and enoyl-reducing and thioester-hydrolysing), EC 1.3.1.10, 2.3.1.85
   H(+) + trans-Hexadec-2-enoyl-[acp] + NADPH <-> NADP(+) + palmitoyl-[acyl-carrier protein]  (intracellular)
   Genes: Hydth_0010
   KEGG R04970

5. R07763, EC 1.1.1.100
   H(+) + 3-Oxostearoyl-[acp] + NADPH <-> 3-Hydroxyoctadecanoyl-[acp] + NADP(+)  (intracellular)
   Genes: Hydth_0486
   KEGG R07763

6. R07764, EC 4.2.1.134
   H2O + (2E)-Octadecenoyl-[acp] <-> 3-Hydroxyoctadecanoyl-[acp]  (intracellular)
   Genes: Hydth_0629
   KEGG R07764

7. (3R)-3-Hydroxypalmitoyl-[acyl-carrier-protein]:NADP+ oxidoreductase, EC 1.1.1.100, 2.3.1.85, 2.3.1.86
   H(+) + 3-oxopalmitoyl-[acyl-carrier protein] + NADPH <-> (3R)-3-Hydroxypalmitoyl-[acyl-carrier protein] + NADP(+)  (intracellular)
   Genes: Hydth_0486
   KEGG R04543

8. (3R)-3-Hydroxypalmitoyl-[acyl-carrier-protein] hydro-lyase, EC 2.3.1.85, 2.3.1.86, 4.2.1.59, 4.2.1.61
   H2O + trans-Hexadec-2-enoyl-[acp] <-> (3R)-3-Hydroxypalmitoyl-[acyl-carrier protein]  (intracellular)
   Genes: Hydth_0629
   KEGG R04544

9. (3R)-3-Hydroxytetradecanoyl-[acyl-carrier-protein]:NADP+ oxidoreductase, EC 1.1.1.100, 2.3.1.85, 2.3.1.86
   H(+) + 3-Oxotetradecanoyl-[acp] + NADPH <-> (3R)-3-Hydroxytetradecanoyl-[acyl-carrier protein] + NADP(+)  (intracellular)
   Genes: Hydth_0486
   KEGG R04566

10. (3R)-3-Hydroxypalmitoyl-[acyl-carrier-protein] hydro-lyase, EC 2.3.1.85, 2.3.1.86, 4.2.1.59, 4.2.1.61
   H2O + trans-Tetradec-2-enoyl-[acp] <-> (3R)-3-Hydroxytetradecanoyl-[acyl-carrier protein]  (intracellular)
   Genes: Hydth_0629
   KEGG R04568

11. (3R)-3-Hydroxydodecanoyl-[acyl-carrier-protein]:NADP+ oxidoreductase, EC 1.1.1.100, 2.3.1.85, 2.3.1.86
   H(+) + 3-Oxododecanoyl-[acp] + NADPH <-> (R)-3-Hydroxydodecanoyl-[acp] + NADP(+)  (intracellular)
   Genes: Hydth_0486
   KEGG R04964

12. (3R)-3-Hydroxybutanoyl-[acyl-carrier-protein] hydro-lyase, EC 2.3.1.85, 2.3.1.86, 4.2.1.58, 4.2.1.59, 4.2.1.60, 4.2.1.61
   H2O + trans-Dodec-2-enoyl-[acp] <-> (R)-3-Hydroxydodecanoyl-[acp]  (intracellular)
   Genes: Hydth_0629
   KEGG R04965

13. (3R)-3-Hydroxydecanoyl-[acyl-carrier-protein]:NADP+ oxidoreductase, EC 1.1.1.100, 2.3.1.85, 2.3.1.86
   H(+) + 3-Oxodecanoyl-[acp] + NADPH <-> (3R)-3-Hydroxydecanoyl-[acyl-carrier protein] + NADP(+)  (intracellular)
   Genes: Hydth_0486
   KEGG R04534

14. (3R)-3-Hydroxybutanoyl-[acyl-carrier-protein] hydro-lyase, EC 2.3.1.85, 2.3.1.86, 4.2.1.58, 4.2.1.59, 4.2.1.60, 4.2.1.61
   H2O + trans-Dec-2-enoyl-[acp] <-> (3R)-3-Hydroxydecanoyl-[acyl-carrier protein]  (intracellular)
   Genes: Hydth_0629
   KEGG R04535

15. (3R)-3-Hydroxyoctanoyl-[acyl-carrier-protein]:NADP+ oxidoreductase, EC 1.1.1.100, 2.3.1.85, 2.3.1.86
   H(+) + 3-Oxooctanoyl-[acp] + NADPH <-> (3R)-3-Hydroxyoctanoyl-[acyl-carrier protein] + NADP(+)  (intracellular)
   Genes: Hydth_0486
   KEGG R04536

16. (3R)-3-Hydroxybutanoyl-[acyl-carrier-protein] hydro-lyase, EC 2.3.1.85, 2.3.1.86, 4.2.1.58, 4.2.1.59, 4.2.1.61
   H2O + trans-Oct-2-enoyl-[acp] <-> (3R)-3-Hydroxyoctanoyl-[acyl-carrier protein]  (intracellular)
   Genes: Hydth_0629
   KEGG R04537

17. (3R)-3-Hydroxyhexanoyl-[acyl-carrier-protein]:NADP+ oxidoreductase, EC 1.1.1.100, 2.3.1.85, 2.3.1.86
   H(+) + 3-Oxohexanoyl-[acp] + NADPH <-> (R)-3-Hydroxyhexanoyl-[acp] + NADP(+)  (intracellular)
   Genes: Hydth_0486
   KEGG R04953

18. (3R)-3-Hydroxybutanoyl-[acyl-carrier-protein] hydro-lyase, EC 2.3.1.85, 2.3.1.86, 4.2.1.58, 4.2.1.59
   H2O + trans-Hex-2-enoyl-[acp] <-> (R)-3-Hydroxyhexanoyl-[acp]  (intracellular)
   Genes: Hydth_0629
   KEGG R04954

19. (3R)-3-Hydroxybutanoyl-[acyl-carrier protein]:NADP+ oxidoreductase, EC 1.1.1.100, 2.3.1.85, 2.3.1.86
   H(+) + acetoacetyl-[acyl-carrier protein] + NADPH <-> NADP(+) + (3R)-3-Hydroxybutanoyl-[acyl-carrier protein]  (intracellular)
   Genes: Hydth_0486
   KEGG R04533

20. (3R)-3-Hydroxybutanoyl-[acyl-carrier-protein] hydro-lyase, EC 4.2.1.58, 4.2.1.59
   H2O + But-2-enoyl-[acyl-carrier protein] <-> (3R)-3-Hydroxybutanoyl-[acyl-carrier protein]  (intracellular)
   Genes: Hydth_0629
   KEGG R04428

21. Tetradecanoyl-[acyl-carrier protein]:malonyl-CoA C-acyltransferase(decarboxylating, oxoacyl- and enoyl-reducing and thioester-hydrolysing), EC 1.3.1.10, 2.3.1.85
   H(+) + trans-Tetradec-2-enoyl-[acp] + NADPH <-> NADP(+) + myristoyl-[acyl-carrier protein]  (intracellular)
   Genes: Hydth_0010
   KEGG R04967

22. Tetradecanoyl-[acyl-carrier protein]:malonyl-[acyl-carrier-protein] C-acyltransferase (decarboxylating), EC 2.3.1.179, 2.3.1.180, 2.3.1.41, 2.3.1.85, 2.3.1.86
   CO(2) + 3-oxopalmitoyl-[acyl-carrier protein] + holo-[acyl-carrier protein] <-> carboxyacetyl-[acyl-carrier protein] + myristoyl-[acyl-carrier protein]  (intracellular)
   Genes: Hydth_0243
   KEGG R04968

23. Acyl-[acyl-carrier-protein]:malonyl-[acyl-carrier-protein] C-acyltransferase (decarboxylating), EC 2.3.1.179, 2.3.1.180, 2.3.1.41, 2.3.1.85, 2.3.1.86
   acetyl-[acyl-carrier protein] + carboxyacetyl-[acyl-carrier protein] <-> acetoacetyl-[acyl-carrier protein] + CO(2) + holo-[acyl-carrier protein]  (intracellular)
   Genes: Hydth_0803 or Hydth_0243
   KEGG R04355

24. acetyl-CoA:[acyl-carrier-protein] S-acetyltransferase, EC 2.3.1.179, 2.3.1.180, 2.3.1.38, 2.3.1.41, 2.3.1.85, 2.3.1.86
   CoA + acetyl-[acyl-carrier protein] <-> acetyl-CoA(4-) + holo-[acyl-carrier protein]  (intracellular)
   Genes: Hydth_0803
   KEGG R01624

25. dodecanoyl-[acyl-carrier-protein]:malonyl-[acyl-carrier-protein] C-acyltransferase (decarboxylating), EC 2.3.1.179, 2.3.1.180, 2.3.1.41, 2.3.1.85, 2.3.1.86
   CO(2) + 3-Oxotetradecanoyl-[acp] + holo-[acyl-carrier protein] <-> carboxyacetyl-[acyl-carrier protein] + a dodecanoyl-[acp]  (intracellular)
   Genes: Hydth_0243
   KEGG R04726

26. Dodecanoyl-[acyl-carrier protein]:malonyl-CoA C-acyltransferase(decarboxylating, oxoacyl- and enoyl-reducing), EC 1.3.1.9, 2.3.1.86
   H(+) + NADH(2-) + trans-Dodec-2-enoyl-[acp] <-> a dodecanoyl-[acp] + NAD(+)  (intracellular)
   Genes: Hydth_0010
   KEGG R04724

27. Dodecanoyl-[acyl-carrier protein]: malonyl-CoA C-acyltransferase(decarboxylating, oxoacyl- and enoyl-reducing and thioester-hydrolysing), EC 1.3.1.10, 2.3.1.85
   H(+) + trans-Dodec-2-enoyl-[acp] + NADPH <-> NADP(+) + a dodecanoyl-[acp]  (intracellular)
   Genes: Hydth_0010
   KEGG R04725

28. Dodecanoyl-[acyl-carrier-protein] hydrolase, EC 3.1.2.14, 3.1.2.21
   H2O + a dodecanoyl-[acp] <-> H(+) + laurate + holo-[acyl-carrier protein]  (intracellular)
   KEGG R04014

29. Decanoyl-[acyl-carrier protein]:malonyl-[acyl-carrier-protein] C-acyltransferase (decarboxylating), EC 2.3.1.179, 2.3.1.180, 2.3.1.41, 2.3.1.85, 2.3.1.86
   CO(2) + 3-Oxododecanoyl-[acp] + holo-[acyl-carrier protein] <-> decanoyl-[acyl-carrier protein] + carboxyacetyl-[acyl-carrier protein]  (intracellular)
   Genes: Hydth_0243
   KEGG R04963

30. Decanoyl-[acyl-carrier protein]:malonyl-CoA C-acyltransferase(decarboxylating, oxoacyl- and enoyl-reducing), EC 1.3.1.9, 2.3.1.86
   H(+) + NADH(2-) + trans-Dec-2-enoyl-[acp] <-> decanoyl-[acyl-carrier protein] + NAD(+)  (intracellular)
   Genes: Hydth_0010
   KEGG R04961

31. Decanoyl-[acyl-carrier protein]:malonyl-CoA C-acyltransferase(decarboxylating, oxoacyl- and enoyl-reducing and thioester-hydrolysing), EC 1.3.1.10, 2.3.1.85
   H(+) + trans-Dec-2-enoyl-[acp] + NADPH <-> decanoyl-[acyl-carrier protein] + NADP(+)  (intracellular)
   Genes: Hydth_0010
   KEGG R04962

32. Octanoyl-[acyl-carrier protein]:malonyl-CoA C-acyltransferase(decarboxylating, oxoacyl- and enoyl-reducing and thioester-hydrolysing), EC 1.3.1.10, 2.3.1.85
   H(+) + trans-Oct-2-enoyl-[acp] + NADPH <-> NADP(+) + octanoyl-[acyl-carrier protein]  (intracellular)
   Genes: Hydth_0010
   KEGG R04959

33. Hexanoyl-[acyl-carrier protein]:oxoacyl- and enoyl-reducing and thioester-hydrolysing), EC 1.3.1.10, 2.3.1.85
   H(+) + trans-Hex-2-enoyl-[acp] + NADPH <-> Hexanoyl-[acp] + NADP(+)  (intracellular)
   Genes: Hydth_0010
   KEGG R04956

34. hexanoyl-[acyl-carrier protein]:malonyl-[acyl-carrier-protein] C-acyltransferase (decarboxylating), EC 2.3.1.179, 2.3.1.180, 2.3.1.41, 2.3.1.85, 2.3.1.86
   CO(2) + 3-Oxooctanoyl-[acp] + holo-[acyl-carrier protein] <-> carboxyacetyl-[acyl-carrier protein] + Hexanoyl-[acp]  (intracellular)
   Genes: Hydth_0243
   KEGG R04957

35. Hexanoyl-[acyl-carrier protein]:malonyl-CoA C-acyltransferase(decarboxylating, oxoacyl- and enoyl-reducing), EC 1.3.1.9, 2.3.1.86
   H(+) + NADH(2-) + trans-Hex-2-enoyl-[acp] <-> Hexanoyl-[acp] + NAD(+)  (intracellular)
   Genes: Hydth_0010
   KEGG R04955

36. Tetradecanoyl-[acyl-carrier protein]:malonyl-CoA C-acyltransferase(decarboxylating, oxoacyl- and enoyl-reducing), EC 1.3.1.9, 2.3.1.86
   H(+) + NADH(2-) + trans-Tetradec-2-enoyl-[acp] <-> myristoyl-[acyl-carrier protein] + NAD(+)  (intracellular)
   Genes: Hydth_0010
   KEGG R04966

37. Octanoyl-[acyl-carrier protein]:malonyl-CoA C-acyltransferase(decarboxylating, oxoacyl- and enoyl-reducing), EC 1.3.1.9, 2.3.1.86
   H(+) + NADH(2-) + trans-Oct-2-enoyl-[acp] <-> NAD(+) + octanoyl-[acyl-carrier protein]  (intracellular)
   Genes: Hydth_0010
   KEGG R04958

38. Butyryl-[acyl-carrier protein]:malonyl-CoA C-acyltransferase(decarboxylating, oxoacyl- and enoyl-reducing), EC 1.3.1.9, 2.3.1.86
   H(+) + NADH(2-) + But-2-enoyl-[acyl-carrier protein] <-> Butyryl-[acp] + NAD(+)  (intracellular)
   Genes: Hydth_0010
   KEGG R04429

39. butyryl-[acyl-carrier protein]:malonyl-[acyl-carrier-protein] C-acyltransferase (decarboxylating), EC 2.3.1.179, 2.3.1.180, 2.3.1.41, 2.3.1.85, 2.3.1.86
   CO(2) + 3-Oxohexanoyl-[acp] + holo-[acyl-carrier protein] <-> carboxyacetyl-[acyl-carrier protein] + Butyryl-[acp]  (intracellular)
   Genes: Hydth_0243
   KEGG R04952

40. Butyryl-[acyl-carrier protein]:malonyl-CoA C-acyltransferase(decarboxylating, oxoacyl- and enoyl-reducing and thioester-hydrolysing), EC 1.3.1.10
   H(+) + But-2-enoyl-[acyl-carrier protein] + NADPH <-> Butyryl-[acp] + NADP(+)  (intracellular)
   Genes: Hydth_0010
   KEGG R04430

41. Octanoyl-[acyl-carrier protein]:malonyl-[acyl-carrier-protein] C-acyltransferase (decarboxylating), EC 2.3.1.179, 2.3.1.180, 2.3.1.41, 2.3.1.85, 2.3.1.86
   CO(2) + 3-Oxodecanoyl-[acp] + holo-[acyl-carrier protein] <-> carboxyacetyl-[acyl-carrier protein] + octanoyl-[acyl-carrier protein]  (intracellular)
   Genes: Hydth_0243
   KEGG R04960

42. Malonyl-CoA:[acyl-carrier-protein] S-malonyltransferase, EC 2.3.1.0, 2.3.1.39, 2.3.1.85, 2.3.1.86
   CoA + carboxyacetyl-[acyl-carrier protein] <-> malonyl-CoA(5-) + holo-[acyl-carrier protein]  (intracellular)
   Genes: Hydth_0472
   KEGG R01626

43. Acetyl-CoA:carbon-dioxide ligase (ADP-forming), EC 6.4.1.2
   H(+) + malonyl-CoA(5-) + ADP + phosphate <-> acetyl-CoA(4-) + ATP + bicarbonate  (intracellular)
   Genes: Hydth_0259 or Hydth_1611 or Hydth_1690 or Hydth_1899
   KEGG R00742

44. Palmitate:CoA ligase (AMP-forming), EC 6.2.1.12, 6.2.1.3
   diphosphate(3-) + AMP + palmitoyl-CoA <-> palmitate + CoA + ATP  (intracellular)
   Genes: Hydth_0201
   KEGG R01280

Genes: Hydth_0010, Hydth_0629, Hydth_0243, Hydth_0486, Hydth_0803, Hydth_0472, Hydth_0259, Hydth_1611, Hydth_1690, Hydth_1899, Hydth_0201